AGORA2 Propionibacterium avidum 44067: Vitamin B6 metabolism
Organism: Propionibacterium avidum 44067
8 reactions and 7 genes.
Reactions are grouped by the subsystem they have in other AGORA2 strains.

- D-Erythrose 4-phosphate + H2O + NAD+ <=> 4-Phospho-D-erythronate + 2 H+ + NADH in the cytoplasm. Erythrose 4-phosphate dehydrogenase (EC 1.2.1.72), encoded by 1170318.3.1396.peg. MetaNetX MNXR1822.
- 4-Phospho-D-erythronate + NAD+ <=> H+ + NADH + 2-Oxo-3-hydroxy-4-phosphobutanoate in the cytoplasm. Erythronate 4-phosphate (4per) dehydrogenase (EC 1.1.1.290), encoded by 1170318.3.2273_4.peg or 1170318.3.944_4.peg. MetaNetX MNXR4160.
- L-glutamate + 2-Oxo-3-hydroxy-4-phosphobutanoate <=> 2-Oxoglutarate + O-Phospho-4-hydroxy-L-threonine in the cytoplasm. O-Phospho-4-hydroxy-L-threonine:2-oxoglutarate aminotransferase (EC 2.6.1.52), encoded by 1170318.3.1708.peg. MetaNetX MNXR32039.
- H2O + O-Phospho-4-hydroxy-L-threonine => 4-Hydroxy-L-threonine + phosphate in the cytoplasm. 4-Hydroxy-L-threonine synthase (EC 4.2.3.1), encoded by g.30858.CDS.802. MetaNetX MNXR239.
- Glyceraldehyde 3-phosphate + L-glutamine + D-ribulose 5-phosphate(2-) => L-glutamate + 3 H2O + H+ + phosphate + Pyridoxal 5-phosphate in the cytoplasm. Pyridoxine biosynthesis glutamine amidotransferase (EC 2.4.2.-), encoded by 1170318.3.peg.1271. MetaNetX MNXR79873.
- ATP + Pyridoxamine => ADP + H+ + Pyridoxamine 5-phosphate in the cytoplasm. Pyridoxamine Kinase (EC 2.7.1.35), encoded by g.30858.CDS.882. Rhea 25107; KEGG R02493; MetaNetX MNXR103357.
- ATP + Pyridoxal => ADP + H+ + Pyridoxal 5-phosphate in the cytoplasm. Pyridoxal Kinase (EC 2.7.1.35), encoded by g.30858.CDS.882. Rhea 10227; KEGG R00174; MetaNetX MNXR103361.
- ATP + Pyridoxine => ADP + H+ + Pyridoxine 5-phosphate in the cytoplasm. Pyridoxine Kinase (EC 2.7.1.35), encoded by g.30858.CDS.882. Rhea 25111; KEGG R01909; MetaNetX MNXR103362.